KBase model GCF_001412595.1: Phenylalanine, tyrosine and tryptophan biosynthesis
Organism: Massilia sp. WG5
20 reactions and 18 genes.
The model file names no subsystems; reactions are grouped by the subsystem or pathway that their identifiers have in BiGG, VMH, KEGG or MetaCyc, so a group may be only a fragment of its pathway.

1. Shikimate:NADP+ 3-oxidoreductase, EC 1.1.1.25, 1.1.1.282
   NADP + Shikimate ⇌ NADPH + H+ + 3-Dehydroshikimate  (cytosol)
   Genes: AM586_RS24390
   KEGG R02413

2. L-arogenate:2-oxoglutarate aminotransferase, EC 2.6.1.57, 2.6.1.78
   Oxaloacetate + Pretyrosine ⇌ L-Aspartate + Prephenate  (cytosol)
   Genes: AM586_RS08300
   KEGG R01731

3. Prephenate:NAD+ oxidoreductase(decarboxylating), EC 1.3.1.12
   NAD + Prephenate → NADH + CO2 + p-hydroxyphenylpyruvate  (cytosol)
   Genes: AM586_RS08305
   KEGG R01728

4. Prephenate:NADP+ oxidoreductase(decarboxylating), EC 1.3.1.13
   NADP + Prephenate → NADPH + CO2 + p-hydroxyphenylpyruvate  (cytosol)
   Genes: AM586_RS08305
   KEGG R01730

5. prephenate hydro-lyase (decarboxylating; phenylpyruvate-forming), EC 4.2.1.51, 4.2.1.91
   H+ + Prephenate → H2O + CO2 + Phenylpyruvate  (cytosol)
   Genes: AM586_RS08295
   KEGG R01373

6. Phosphoenolpyruvate:D-erythrose-4-phosphate C-(1-carboxyvinyl)transferase (phosphate hydrolysing, 2-carboxy-2-oxoethyl-forming), EC 2.5.1.54, 4.1.2.15
   H2O + Phosphoenolpyruvate + D-Erythrose4-phosphate → Phosphate + DAHP  (cytosol)
   Genes: AM586_RS23965 and AM586_RS06645
   KEGG R01826

7. 2-Dehydro-3-deoxy-D-arabino-heptonate 7-phosphate phosphate-lyase (cyclyzing), EC 4.2.3.4
   DAHP → Phosphate + 5-Dehydroquinate  (cytosol)
   Genes: AM586_RS02985
   KEGG R03083

8. 3-Dehydroquinate hydro-lyase, EC 4.2.1.10
   5-Dehydroquinate → H2O + 3-Dehydroshikimate  (cytosol)
   Genes: AM586_RS24430
   KEGG R03084

9. Quinate:pyrroloquinoline-quinone 3-oxidoreductase, EC 1.1.5.8, 1.1.99.25
   Pyrroloquinoline-quinone + Quinate → 5-Dehydroquinate + PQQH2  (cytosol)
   Genes: AM586_RS14035
   KEGG R01873

10. ATP:shikimate 3-phosphotransferase, EC 2.7.1.71
   ATP + Shikimate → ADP + H+ + 3-phosphoshikimate  (cytosol)
   KEGG R02412

11. Phosphoenolpyruvate:3-phosphoshikimate 5-O-(1-carboxyvinyl)-transferase, EC 2.5.1.19
   Phosphoenolpyruvate + 3-phosphoshikimate ⇌ Phosphate + 5-O--1-Carboxyvinyl-3-phosphoshikimate  (cytosol)
   Genes: AM586_RS08310
   KEGG R03460

12. 5-O-(1-Carboxyvinyl)-3-phosphoshikimate phosphate-lyase (chorismate-forming), EC 4.2.3.5
   5-O--1-Carboxyvinyl-3-phosphoshikimate → Phosphate + Chorismate  (cytosol)
   Genes: AM586_RS13800
   KEGG R01714

13. Chorismate pyruvate-lyase (amino-accepting), EC 4.1.3.27
   L-Glutamine + Chorismate → Pyruvate + L-Glutamate + H+ + Anthranilate  (cytosol)
   Genes: AM586_RS04420 and AM586_RS04425
   KEGG R00986

14. N-(5-Phospho-D-ribosyl)anthranilate:pyrophosphate phosphoribosyl-transferase, EC 2.4.2.18
   Anthranilate + PRPP → PPi + H+ + N-5-phosphoribosyl-anthranilate  (cytosol)
   Genes: AM586_RS04415
   KEGG R01073

15. N-(5-Phospho-beta-D-ribosyl)anthranilate ketol-isomerase, EC 5.3.1.24
   N-5-phosphoribosyl-anthranilate ⇌ 1-(2-carboxyphenylamino)-1-deoxyribulose 5-phosphate  (cytosol)
   Genes: AM586_RS21195
   KEGG R03509

16. 1-(2-Carboxyphenylamino)-1-deoxy-D-ribulose-5-phosphate carboxy-lyase(cyclizing), EC 4.1.1.48
   H+ + 1-(2-carboxyphenylamino)-1-deoxyribulose 5-phosphate → H2O + CO2 + Indoleglycerol phosphate  (cytosol)
   Genes: AM586_RS04405
   KEGG R03508

17. (1S,2R)-1-C-(indol-3-yl)glycerol 3-phosphate D-glyceraldehyde-3-phosphate-lyase, EC 4.1.2.8, 4.2.1.20
   Indoleglycerol phosphate ⇌ Glyceraldehyde3-phosphate + indol  (cytosol)
   Genes: AM586_RS21190 and AM586_RS21185
   KEGG R02340

18. L-serine hydro-lyase (adding indole; L-tryptophan-forming), EC 4.2.1.122, 4.2.1.20
   L-Serine + indol → H2O + L-Tryptophan  (cytosol)
   Genes: AM586_RS21190 and AM586_RS21185
   KEGG R00674

19. chorismate pyruvate-lyase (amino-accepting; anthranilate-forming), EC 4.1.3.27
   NH3 + Chorismate → H2O + Pyruvate + H+ + Anthranilate  (cytosol)
   Genes: AM586_RS04420 and AM586_RS04425
   KEGG R00985

20. Chorismate pyruvatemutase, EC 5.4.99.5
   Chorismate → Prephenate  (cytosol)
   KEGG R01715

Genes: AM586_RS21190, AM586_RS21185, AM586_RS08305, AM586_RS02985, AM586_RS04420, AM586_RS04425, AM586_RS24390, AM586_RS08295, AM586_RS13800, AM586_RS08300, AM586_RS21195, AM586_RS04415, AM586_RS08310, AM586_RS24430, AM586_RS23965, AM586_RS06645, AM586_RS14035, AM586_RS04405